Methane metabolism in Yarrowia lipolytica CLIB122
Subsystem of blankName (JBiaggi/GECKO), a genome-scale metabolic model of Yarrowia lipolytica CLIB122. It holds 14 reactions and 12 genes.

1. formaldehyde dehydrogenase (443)
   NAD + formaldehyde + glutathione + 0.467364 prot_Q6C297 → H+_p+1 + NADH + S-formylglutathione  (cytoplasm)
   Genes: YALI0F09603g

2. formaldehyde dehydrogenase (reversible) (443_REV)
   H+_p+1 + NADH + S-formylglutathione + 0.32533 prot_Q6C297 → NAD + formaldehyde + glutathione  (cytoplasm)
   Genes: YALI0F09603g

3. S-formylglutathione hydralase (reversible) (987_REV)
   H+_p+1 + formate + glutathione + 2.68036 prot_Q6CBB1 → H2O + S-formylglutathione  (cytoplasm)
   Genes: YALI0C20405g

4. S-formylglutathione hydralase (987)
   H2O + S-formylglutathione + 0.350234 prot_Q6CBB1 → H+_p+1 + formate + glutathione  (cytoplasm)
   Genes: YALI0C20405g

5. formate dehydrogenase (445_EXP_1)
   NAD + formate + 2.35892 prot_Q6CH50 → NADH + CO2  (cytoplasm)
   Genes: YALI0A12353g

6. formate dehydrogenase (445_EXP_10)
   NAD + formate + 4.98162 prot_Q6C009 → NADH + CO2  (cytoplasm)
   Genes: YALI0F28765g

7. formate dehydrogenase (445_EXP_2)
   NAD + formate + 4.26859 prot_Q6CDZ5 → NADH + CO2  (cytoplasm)
   Genes: YALI0B19976g

8. formate dehydrogenase (445_EXP_3)
   NAD + formate + 4.87764 prot_Q6CDN8 → NADH + CO2  (cytoplasm)
   Genes: YALI0B22506g

9. formate dehydrogenase (445_EXP_4)
   NAD + formate + 3.9406 prot_Q6CCN0 → NADH + CO2  (cytoplasm)
   Genes: YALI0C08074g

10. formate dehydrogenase (445_EXP_5)
   NAD + formate + 4.75176 prot_Q6CBY8 → NADH + CO2  (cytoplasm)
   Genes: YALI0C14344g

11. formate dehydrogenase (445_EXP_6)
   NAD + formate + 3.11284 prot_Q6C5X6 → NADH + CO2  (cytoplasm)
   Genes: YALI0E14256g

12. formate dehydrogenase (445_EXP_7)
   NAD + formate + 4.01275 prot_Q6C5R4 → NADH + CO2  (cytoplasm)
   Genes: YALI0E15840g

13. formate dehydrogenase (445_EXP_8)
   NAD + formate + 4.2203 prot_Q6C1S2 → NADH + CO2  (cytoplasm)
   Genes: YALI0F13937g

14. formate dehydrogenase (445_EXP_9)
   NAD + formate + 4.72794 prot_Q6C1I4 → NADH + CO2  (cytoplasm)
   Genes: YALI0F15983g

Genes: YALI0F09603g, YALI0A12353g, YALI0F28765g, YALI0B19976g, YALI0B22506g, YALI0C08074g, YALI0C14344g, YALI0E14256g, YALI0E15840g, YALI0F13937g, YALI0F15983g, YALI0C20405g